Nitrogen metabolism in an organism or community that the file does not name
Subsystem of mbry_add_from_modelseed_4.xml_gapfill_model (xinlia/BuildGEM), a genome-scale metabolic model of an organism or community that the file does not name. It holds 8 reactions.
The model file names no subsystems; reactions are grouped by the subsystem or pathway that their identifiers have in BiGG, VMH, KEGG or MetaCyc, so a group may be only a fragment of its pathway.

1. ethylnitronate:oxygen 2-oxidoreductase (nitrite-forming), EC 1.13.12.16
   Ethylnitronate + O2 + H+ + FMNH2 ⇌ H2O + FMN + Acetaldehyde + Nitrite  (cytosol)

2. nitrite:acceptor oxidoreductase, EC 1.7.99.4
   Nitrite + H2O + A ⇌ Nitrate + AH2  (cytosol)

3. ammonia:NAD+ oxidoreductase, EC 1.7.1.10, 1.7.99.1
   H2O + NAD + NH3 → Hydroxylamine + NADH + 2 H+  (cytosol)

4. ammonium-hydroxide:NADP+ oxidoreductase, EC 1.7.1.15, 1.7.1.4, 1.6.6.-
   2 H2O + 3 NAD + NH3 → 3 NADH + 4 H+ + Nitrite  (cytosol)

5. reduced ferredoxin:dinitrogen oxidoreductase (ATP-hydrolysing), EC 1.18.6.1
   N2 + 16 H2O + 16 ATP + 8 Reducedferredoxin → H2 + 16 ADP + 16 Phosphate + 2 NH3 + 6 H+ + 8 Oxidizedferredoxin  (cytosol)

6. ammonia,ubiquinol:oxygen oxidoreductase, EC 1.14.99.39
   O2 + NH3 + QH2 → H2O + H+ + Hydroxylamine + Q  (cytosol)

7. carbonate hydro-lyase (carbon-dioxide-forming), EC 4.2.1.1
   H+ + H2CO3 → H2O + CO2  (cytosol)

8. Nitrite reductase (NAD(P)H), EC 1.7.1.4
   2 H2O + 3 NADP + NH3 → 3 NADPH + 4 H+ + Nitrite  (cytosol)